# Homologous recombination - Acinetobacter baumannii AbH12O-A2
KEGG pathway abk03440
Organism: Acinetobacter baumannii AbH12O-A2 (Prokaryotes > Bacteria > other Gammaproteobacteria > Acinetobacter)
Projected from a reference pathway through KEGG orthologs, so not all of it need apply to this organism.
Class: Genetic Information Processing > Replication and repair

Homologous recombination (HR) is essential for the accurate repair of DNA double-strand breaks (DSBs), potentially lethal lesions. HR takes place in the late S-G2 phase of the cell cycle and involves the generation of a single-stranded region of DNA, followed by strand invasion, formation of a Holliday junction, DNA synthesis using the intact strand as a template, branch migration and resolution. It is investigated that RecA/Rad51 family proteins play a central role. The breast cancer susceptibility protein Brca2 and the RecQ helicase BLM (Bloom syndrome mutated) are tumor suppressors that maintain genome integrity, at least in part, through HR.

## Genes
* LX00_17935: recombinase RecJ [K07462; EC 3.1.-.-]
* LX00_17780: recombinase RecB [K03111]
* LX00_00065: DNA recombination protein RecF [K03629]
* LX00_13710: DNA recombination protein RecO [K03584]
* recR (LX00_08540): recombination protein RecR [K06187]
* LX00_10805: recombinase RecA [K03553]
* LX00_03020: DNA polymerase I [K02335; EC 2.7.7.7]
* LX00_13885: ATP-dependent DNA helicase RuvA [K03550]
* ruvB (LX00_13890): ATP-dependent DNA helicase RuvB [K03551; EC 5.6.2.4]
* LX00_07720: Holliday junction resolvase [K01159; EC 3.1.21.10]
* LX00_16620: ATP-dependent DNA helicase RecG [K03655; EC 5.6.2.4]
* LX00_01875: exonuclease V subunit beta [K03582; EC 3.1.11.5]
* LX00_01870: exonuclease V subunit gamma [K03583; EC 3.1.11.5]
* LX00_01880: exonuclease V subunit alpha [K03581; EC 3.1.11.5]
* LX00_07440: DNA polymerase III subunit alpha [K02337; EC 2.7.7.7]
* LX00_00070: DNA polymerase III subunit beta [K02338; EC 2.7.7.7]
* LX00_11140: DNA polymerase III subunits gamma and tau [K02343; EC 2.7.7.7]
* LX00_02680: DNA polymerase III subunit delta [K02340; EC 2.7.7.7]
* LX00_07970: DNA polymerase III subunit delta' [K02341; EC 2.7.7.7]
* LX00_05335: DNA polymerase III subunit epsilon [K14159; EC 3.1.26.4, 2.7.7.7]
* LX00_01235: DNA polymerase III subunit chi [K02339; EC 2.7.7.7]
* LX00_01930: ATP-dependent primosomal protein N' [K04066; EC 5.6.2.4]
